beta-Alanine metabolism in Bacteroides sp. CAG:875 & sp. 2789STDY5834845 (metagenomic species pangenome msp_0101)
Subsystem of Gut microbiome atlas model msp_0101, a genome-scale metabolic model of Bacteroides sp. CAG:875 & sp. 2789STDY5834845 (metagenomic species pangenome msp_0101). It holds 4 reactions.
The model file names no subsystems; reactions are grouped by the subsystem or pathway that their identifiers have in BiGG, VMH, KEGG or MetaCyc, so a group may be only a fragment of its pathway.

reaction | equation | compartment | EC | gene rule | PMID
L-Aspartate 1-carboxy-lyase | L-Aspartate + H+ → CO2 + beta-Alanine | cytosol | 4.1.1.11, 4.1.1.15 | - | -
(R)-Pantoate:beta-alanine ligase (AMP-forming) | ATP + beta-Alanine + Pantoate → PPi + AMP + PAN | cytosol | 6.3.2.1 | - | -
beta-Aminopropion aldehyde:NAD+ oxidoreductase | H2O + NAD + 3-Aminopropanal → NADH + 2 H+ + beta-Alanine | cytosol | 1.2.1.3 | - | -
Propanoyl-CoA:(acceptor) 2,3-oxidoreductase | Acrylyl-CoA + FADH2 → FAD + Propionyl-CoA | cytosol | 1.3.99.3 | - | -